Path2Models BMID000000141205: Carbon fixation pathways in prokaryotes
Organism: Sulfolobus islandicus (strain L.S.2.15 / Lassen #1)
37 reactions and 114 genes.
The model assigns no subsystems; reactions are grouped by the KEGG pathway of their KEGG reaction, so a group may be only a fragment of its pathway. Arrows are two-way because the pipeline did not curate directions.

reaction | equation | compartment | EC | gene rule | PMID
MNXR4958_i: Succinate:CoA ligase (ADP-forming) | ADP + phosphate + succinyl-CoA(5-) <=> CoA + succinate(2-) + ATP | intracellular | 6.2.1.4, 6.2.1.5 | sucD [LS215_0303] or LS215_RS01495 [LS215_0304] | -
MNXR55430_i: Succinate:(acceptor) oxidoreductase | H(+) + succinate(2-) + FAD <=> H(+) + FADH2 + fumarate(2-) | intracellular | 1.3.5.1, 1.3.99.1 | LS215_RS00895 [LS215_0186] or LS215_RS00900 [LS215_0187] or LS215_RS00905 [LS215_0188] | -
MNXR2338_i: (S)-malate hydro-lyase (fumarate-forming) | H2O + fumarate(2-) <=> (S)-malate | intracellular | 4.2.1.2 | LS215_RS06115 [LS215_1243] or MetaCyc_GHOW_1279_MONOMER | -
MNXR3464_i: (S)-malate:NAD+ oxidoreductase | H(+) + NADH(2-) + oxaloacetate <=> NAD(+) + (S)-malate | intracellular | 1.1.1.299, 1.1.1.37, 1.1.1.38 | LS215_RS14425 [LS215_2892] or MetaCyc_GHOW_996_MONOMER or MetaCyc_GHOW_1753_MONOMER or MetaCyc_GHOW_2393_MONOMER or MetaCyc_GHOW_2412_MONOMER or MetaCyc_GHOW_2460_MONOMER or MetaCyc_GHOW_2996_MONOMER or MetaCyc_GHOW_2999_MONOMER | -
MNXR14596_i: succinyl-CoA:malate CoA-transferase | succinyl-CoA(5-) + (S)-malate <=> (S)-malyl-CoA + succinate(2-) | intracellular | 2.8.3.- | sucD [LS215_0303] or LS215_RS01495 [LS215_0304] | -
MNXR2899_i: (S)-3-Hydroxybutanoyl-CoA:NAD+ oxidoreductase | H(+) + NADH(2-) + acetoacetyl-CoA(4-) <=> (S)-3-hydroxybutanoyl-CoA(4-) + NAD(+) | intracellular | 1.1.1.157, 1.1.1.211, 1.1.1.35 | LS215_RS01625 [LS215_0331] or LS215_RS12605 [LS215_2529] or LS215_RS13000 [LS215_2609] | -
MNXR1863_i: (S)-3-Hydroxybutanoyl-CoA hydro-lyase | H2O + crotonoyl-CoA(4-) <=> (S)-3-hydroxybutanoyl-CoA(4-) | intracellular | 4.2.1.-, 4.2.1.116, 4.2.1.17, 4.2.1.55 | LS215_RS01625 [LS215_0331] or MetaCyc_GHOW_338_MONOMER | -
MNXR3644_i: 5-methyltetrahydrofolate:NAD+ oxidoreductase | H(+) + NADH(2-) + (6R)-5,10-methylenetetrahydrofolate <=> 5-methyltetrahydrofolate(2-) + NAD(+) | intracellular | 1.5.1.20 | - | -
MNXR30609_i: isocitrate hydro-lyase (cis-aconitate-forming) | H2O + cis-aconitate(3-) <=> isocitrate(3-) | intracellular | 4.2.1.3 | acnA [LS215_1228] | -
MNXR31729_i: Isocitrate:NADP+ oxidoreductase (decarboxylating) | CO(2) + 2-oxoglutarate + NADPH <=> NADP(+) + isocitrate(3-) | intracellular | 1.1.1.42 | LS215_RS14795 [LS215_2965] | -
MNXR8994_i: 3-oxopropanoate:NADP+ oxidoreductase (CoA-malonylating) | H(+) + malonyl-CoA(5-) + NADPH <=> CoA + 3-oxopropanoate + NADP(+) | intracellular | 1.2.1.-, 1.2.1.18, 1.2.1.75 | LS215_RS02030 [LS215_0412] or asd [LS215_2961] | -
MNXR8993_i: 3-hydroxypropionate:NADP+ oxidoreductase | H(+) + 3-oxopropanoate + NADPH <=> NADP(+) + 3-hydroxypropanoate | intracellular | 1.1.1.-, 1.1.1.298 | LS215_RS07925 [LS215_1598] or MetaCyc_GHOW_326_MONOMER | -
MNXR9356_i: 3-hydroxypropionate:CoA ligase (AMP-forming) | diphosphate(3-) + 3-hydroxypropanoyl-CoA(4-) + AMP <=> CoA + ATP + 3-hydroxypropanoate | intracellular | 6.2.1.36 | acs [LS215_2320] or MetaCyc_GHOW_2414_MONOMER | -
MNXR8995_i: succinate-semialdehyde:NADP+ oxidoreductase (CoA-acylating) | H(+) + NADPH + succinyl-CoA(5-) <=> CoA + 4-oxobutanoate + NADP(+) | intracellular | 1.2.1.76 | LS215_RS02680 [LS215_0550] | -
MNXR9987_i: R09281 | H(+) + 4-oxobutanoate + NADPH <=> NADP(+) + 4-hydroxybutyrate | intracellular | 1.1.1.-, 1.1.1.19, 1.1.1.n11, 1.2.1.- | LS215_RS08710 [LS215_1759] or MetaCyc_GHOW_327_MONOMER | -
MNXR18748_i: 4-hydroxybutyrate:CoA ligase (AMP-forming) | diphosphate(3-) + AMP + 4-hydroxybutyryl-CoA(4-) <=> CoA + ATP + 4-hydroxybutyrate | intracellular | 6.2.1.- | LS215_RS05580 [LS215_1135] or MetaCyc_GHOW_1170_MONOMER | -
MNXR8996_i: propanoyl-CoA:NADP+ 2-oxidoreductase | H(+) + NADPH + acryloyl-CoA(4-) <=> NADP(+) + propionyl-CoA(4-) | intracellular | 1.3.1.-, 1.3.1.84 | LS215_RS07285 [LS215_1474] | -
MNXR6148_i: formate:NADP+ oxidoreductase | formate + NADP(+) <=> CO(2) + NADPH | intracellular | 1.2.1.2, 1.2.1.43 | fdhF [LS215_1290] or fdhF [LS215_2641] | -
MNXR56605_i: pyruvate:ferredoxin 2-oxidoreductase (CoA-acetylating) | H(+) + CO(2) + reduced ferredoxin + acetyl-CoA(4-) <=> CoA + oxidized ferredoxin + pyruvate | intracellular | 1.2.7.-, 1.2.7.1 | LS215_RS01805 [LS215_0368] or LS215_RS01810 [LS215_0369] or LS215_RS01815 [LS215_0370] or LS215_RS01945 [LS215_0395] or LS215_RS01950 [LS215_0396] or LS215_RS01955 [LS215_0397] or LS215_RS01960 [LS215_0398] or LS215_RS13590 [LS215_2725] or LS215_RS13595 [LS215_2726] or LS215_RS13600 [LS215_2727] or porB [LS215_2728] or LS215_RS03780 [LS215_0774] or LS215_RS03790 [LS215_0776] or LS215_RS03795 [LS215_0777] or LS215_RS03800 [LS215_0778] or LS215_RS05915 [LS215_1202] or LS215_RS13470 [LS215_2701] or LS215_RS13475 [LS215_2702] or LS215_RS14515 [LS215_2910] or MetaCyc_GHOW_377_MONOMER or MetaCyc_GHOW_406_MONOMER or MetaCyc_GHOW_2828_MONOMER or MetaCyc_GHOW_375_MONOMER or MetaCyc_GHOW_376_MONOMER or MetaCyc_GHOW_404_MONOMER or MetaCyc_GHOW_405_MONOMER or MetaCyc_GHOW_407_MONOMER or MetaCyc_GHOW_2827_MONOMER or MetaCyc_GHOW_2829_MONOMER or MetaCyc_GHOW_2830_MONOMER | -
MNXR3972_i: 2-oxoglutarate:ferredoxin oxidoreductase (decarboxylating) | 2 H(+) + CO(2) + 2 reduced ferredoxin + succinyl-CoA(5-) <=> CoA + 2 oxidized ferredoxin + 2-oxoglutarate | intracellular | 1.2.7.3 | LS215_RS13240 [LS215_2657] or LS215_RS13245 [LS215_2658] or LS215_RS03800 [LS215_0778] or LS215_RS05915 [LS215_1202] or LS215_RS14515 [LS215_2910] | -
MNXR4414_i: ATP:pyruvate,water phosphotransferase | H2O + pyruvate + ATP <=> 2 H(+) + AMP + phosphoenolpyruvate + phosphate | intracellular | 2.7.9.2 | ppsA [LS215_1423] or pyk [LS215_1329] or MetaCyc_GHOW_1468_MONOMER or MetaCyc_GHOW_2744_MONOMER | -
MNXR4381_i: phosphate:oxaloacetate carboxy-lyase (adding phosphate;phosphoenolpyruvate-forming) | H(+) + oxaloacetate + phosphate <=> CO(2) + H2O + phosphoenolpyruvate | intracellular | 4.1.1.31 | ppcA [LS215_0069] or LS215_RS02135 [LS215_0433] | -
MNXR4112_i: Pyruvate:carbon-dioxide ligase (ADP-forming) | pyruvate + ATP + bicarbonate <=> H(+) + oxaloacetate + ADP + phosphate | intracellular | 6.4.1.1 | MetaCyc_GHOW_290_MONOMER | -
MNXR389_i: acetyl-CoA:oxaloacetate C-acetyltransferase [(pro-S)-carboxymethyl-forming, ADP-phosphorylating] | CoA + citrate + ATP <=> acetyl-CoA(4-) + oxaloacetate + ADP + phosphate | intracellular | 2.3.3.8, 4.1.3.6 | gltA [LS215_2888] or LS215_RS02395 [LS215_0484] | -
MNXR453_i: Acetate:CoA ligase (AMP-forming) | diphosphate(3-) + AMP + acetyl-CoA(4-) <=> CoA + acetate + ATP | intracellular | 6.2.1.1 | LS215_RS00160 [LS215_0033] or LS215_RS03685 [LS215_0753] or LS215_RS03925 [LS215_0802] or LS215_RS04535 [LS215_0923] or LS215_RS04620 [LS215_0941] or LS215_RS04870 [LS215_0991] or LS215_RS04915 [LS215_1000] or acs [LS215_2617] or MetaCyc_GHOW_33_MONOMER or MetaCyc_GHOW_774_MONOMER or MetaCyc_GHOW_823_MONOMER or MetaCyc_GHOW_827_MONOMER or MetaCyc_GHOW_932_MONOMER or MetaCyc_GHOW_954_MONOMER or MetaCyc_GHOW_972_MONOMER or MetaCyc_GHOW_1022_MONOMER or MetaCyc_GHOW_1031_MONOMER or MetaCyc_GHOW_2414_MONOMER or MetaCyc_GHOW_2717_MONOMER | -
MNXR341_i: Acetyl-CoA:acetyl-CoA C-acetyltransferase | CoA + acetoacetyl-CoA(4-) <=> 2 acetyl-CoA(4-) | intracellular | 2.3.1.16, 2.3.1.9 | LS215_RS00990 [LS215_0204] or LS215_RS01555 [LS215_0316] or LS215_RS03870 [LS215_0791] or LS215_RS04630 [LS215_0943] or LS215_RS04635 [LS215_0944] or LS215_RS12990 [LS215_2607] or LS215_RS14205 [LS215_2849] | -
MNXR358_i: Acetyl-CoA:carbon-dioxide ligase (ADP-forming) | H(+) + malonyl-CoA(5-) + ADP + phosphate <=> acetyl-CoA(4-) + ATP + bicarbonate | intracellular | 6.4.1.2 | LS215_RS01385 [LS215_0283] or LS215_RS01390 [LS215_0284] or LS215_RS01395 [LS215_0285] | -
MNXR4384_i: Propanoyl-CoA:carbon-dioxide ligase (ADP-forming) | H(+) + (S)-methylmalonyl-CoA(5-) + ADP + phosphate <=> ATP + bicarbonate + propionyl-CoA(4-) | intracellular | 6.4.1.3 | LS215_RS01385 [LS215_0283] or LS215_RS01390 [LS215_0284] or LS215_RS01395 [LS215_0285] | -
MNXR3642_i: 5,10-methylenetetrahydrofolate:NADP+ oxidoreductase | (6R)-5,10-methylenetetrahydrofolate + NADP(+) <=> (6R)-5,10-methenyltetrahydrofolate + NADPH | intracellular | 1.5.1.5 | - | -
MNXR3641_i: 5,10-Methenyltetrahydrofolate 5-hydrolase (decyclizing) | H2O + (6R)-5,10-methenyltetrahydrofolate <=> H(+) + 10-formyltetrahydrofolate(2-) | intracellular | 3.5.4.9, 6.3.4.3 | - | -
MNXR2319_i: Formate:tetrahydrofolate ligase (ADP-forming) | ATP + formate + (6S)-5,6,7,8-tetrahydrofolate <=> 10-formyltetrahydrofolate(2-) + ADP + phosphate | intracellular | 3.5.4.9, 6.3.4.3 | purT [LS215_2252] | -
MNXR443_i: citrate hydro-lyase (cis-aconitate-forming) | H2O + cis-aconitate(3-) <=> citrate | intracellular | 4.2.1.3, 4.2.1.4 | acnA [LS215_1228] or MetaCyc_GHOW_1264_MONOMER or MetaCyc_GHOW_2832_MONOMER | -
MNXR3604_i: (R)-Methylmalonyl-CoA CoA-carbonylmutase | succinyl-CoA(5-) <=> (R)-methylmalonyl-CoA(5-) | intracellular | 5.4.99.2 | LS215_RS00370 [LS215_0076] or LS215_RS01200 [LS215_0246] | -
MNXR3601_i: Methylmalonyl-CoA epimerase | (R)-methylmalonyl-CoA(5-) <=> (S)-methylmalonyl-CoA(5-) | intracellular | 5.1.99.1 | mce [LS215_0247] | -
MNXR6253_i: Vinylacetyl-CoA delta3-delta2-isomerase | crotonoyl-CoA(4-) <=> vinylacetyl-CoA(4-) | intracellular | 5.3.3.3 | LS215_RS13685 [LS215_2744] or MetaCyc_GHOW_329_MONOMER or MetaCyc_GHOW_967_MONOMER or MetaCyc_GHOW_2847_MONOMER | -
MNXR9004_i: 4-hydroxybutanoyl-CoA hydro-lyase | H2O + vinylacetyl-CoA(4-) <=> 4-hydroxybutyryl-CoA(4-) | intracellular | 4.2.1.120 | LS215_RS13685 [LS215_2744] or MetaCyc_GHOW_2847_MONOMER | -
MNXR4458_i: 3-Hydroxypropionyl-CoA hydro-lyase | H2O + acryloyl-CoA(4-) <=> 3-hydroxypropanoyl-CoA(4-) | intracellular | 4.2.1.116, 4.2.1.17 | LS215_RS07885 [LS215_1590] or MetaCyc_GHOW_1650_MONOMER | -

Genes: LS215_RS01805, LS215_RS01810, LS215_RS01815, LS215_RS01945, LS215_RS01950, LS215_RS01955, LS215_RS01960, LS215_RS13590, LS215_RS13595, LS215_RS13600, porB, LS215_RS03780, LS215_RS03790, LS215_RS03795, LS215_RS03800, LS215_RS05915, LS215_RS13470, LS215_RS13475, LS215_RS14515, MetaCyc_GHOW_377_MONOMER, MetaCyc_GHOW_406_MONOMER, MetaCyc_GHOW_2828_MONOMER, MetaCyc_GHOW_375_MONOMER, MetaCyc_GHOW_376_MONOMER, MetaCyc_GHOW_404_MONOMER, MetaCyc_GHOW_405_MONOMER, MetaCyc_GHOW_407_MONOMER, MetaCyc_GHOW_2827_MONOMER, MetaCyc_GHOW_2829_MONOMER, MetaCyc_GHOW_2830_MONOMER, LS215_RS00160, LS215_RS03685, LS215_RS03925, LS215_RS04535, LS215_RS04620, LS215_RS04870, LS215_RS04915, acs, MetaCyc_GHOW_33_MONOMER, MetaCyc_GHOW_774_MONOMER, MetaCyc_GHOW_823_MONOMER, MetaCyc_GHOW_827_MONOMER, MetaCyc_GHOW_932_MONOMER, MetaCyc_GHOW_954_MONOMER, MetaCyc_GHOW_972_MONOMER, MetaCyc_GHOW_1022_MONOMER, MetaCyc_GHOW_1031_MONOMER, MetaCyc_GHOW_2414_MONOMER, MetaCyc_GHOW_2717_MONOMER, LS215_RS13240, LS215_RS13245, sucD, LS215_RS01495, LS215_RS06115, MetaCyc_GHOW_1279_MONOMER, acnA, MetaCyc_GHOW_1264_MONOMER, MetaCyc_GHOW_2832_MONOMER, LS215_RS14425, MetaCyc_GHOW_996_MONOMER, MetaCyc_GHOW_1753_MONOMER, MetaCyc_GHOW_2393_MONOMER, MetaCyc_GHOW_2412_MONOMER, MetaCyc_GHOW_2460_MONOMER, MetaCyc_GHOW_2996_MONOMER, MetaCyc_GHOW_2999_MONOMER, LS215_RS00990, LS215_RS01555, LS215_RS03870, LS215_RS04630, LS215_RS04635, LS215_RS12990, LS215_RS14205, LS215_RS00370, LS215_RS01200, mce, LS215_RS01385, LS215_RS01390, LS215_RS01395, LS215_RS14795, ppcA, LS215_RS02135, ppsA, pyk, MetaCyc_GHOW_1468_MONOMER, MetaCyc_GHOW_2744_MONOMER, LS215_RS02030, asd, LS215_RS13685, MetaCyc_GHOW_329_MONOMER, MetaCyc_GHOW_967_MONOMER, MetaCyc_GHOW_2847_MONOMER, LS215_RS00895, LS215_RS00900, LS215_RS00905, LS215_RS02680, LS215_RS08710, MetaCyc_GHOW_327_MONOMER, LS215_RS05580, MetaCyc_GHOW_1170_MONOMER, LS215_RS01625, MetaCyc_GHOW_338_MONOMER, LS215_RS12605, LS215_RS13000, LS215_RS07925, MetaCyc_GHOW_326_MONOMER, LS215_RS07885, MetaCyc_GHOW_1650_MONOMER, LS215_RS07285, purT, gltA, LS215_RS02395, fdhF, MetaCyc_GHOW_290_MONOMER